SRR9205606.asm1 (Gibbons-Lab/2021_microbiome_course_data): Membrane Lipid Metabolism
Organism: an organism or community that the file does not name
32 reactions and 15 genes.
The model file names no subsystems; reactions are grouped by the subsystem or pathway that their identifiers have in BiGG, VMH, KEGG or MetaCyc, so a group may be only a fragment of its pathway.

- 3-Oxohexanoyl-CoA + Coenzyme A -> Acetyl-CoA + Butanoyl-CoA in the cytosol. 3-ketoacyl-CoA thiolase, no gene assigned.
- Acetyl-CoA + Octanoyl-CoA (n-C8:0CoA) <-> 3-Oxodecanoyl-CoA + Coenzyme A in the cytosol. Acetyl-CoA C-acyltransferase (octanoyl-CoA) (r) (EC 2.3.1.16, 2.3.1.9), no gene assigned. Rhea 31087, 31088; KEGG R03778; MetaNetX MNXR95198.
- 3-Oxodecanoyl-CoA + H+ + Nicotinamide adenine dinucleotide - reduced <-> (S)-3-Hydroxydecanoyl-CoA + Nicotinamide adenine dinucleotide in the cytosol. 3-hydroxyacyl-CoA dehydrogenase (3-oxodecanoyl-CoA) (EC 1.1.1.211, 1.1.1.35), no gene assigned. Rhea 31187, 31188; KEGG R04743; MetaNetX MNXR100545.
- (S)-3-Hydroxydecanoyl-CoA <-> Trans-Dec-2-enoyl-CoA + H2O in the cytosol. 3-hydroxyacyl-CoA dehydratase (3-hydroxydecanoyl-CoA) (EC 4.2.1.17, 4.2.1.74), encoded by k141_53_24. Rhea 31191, 31192; KEGG R04744; MetaNetX MNXR97889.
- Decanoyl-CoA (n-C10:0CoA) + Flavin adenine dinucleotide oxidized <-> Trans-Dec-2-enoyl-CoA + Flavin adenine dinucleotide reduced in the cytosol. Acyl-CoA dehydrogenase (decanoyl-CoA) (EC 1.3.99.3), encoded by k141_10_34. MetaNetX MNXR95298.
- 3-Oxooctadecanoyl-CoA + Coenzyme A <-> Acetyl-CoA + Palmitoyl-CoA (n-C16:0CoA) in the cytosol. Acetyl-CoA acyltransferase (hexadecanoyl-CoA), (r), no gene assigned. Rhea 35279, 35280; MetaNetX MNXR95204.
- Acetyl-CoA + ATP + Bicarbonate -> ADP + H+ + Malonyl CoA + Phosphate in the cytosol. Acetyl-CoA carboxylase (EC 6.4.1.2), encoded by k141_11_21 or k141_11_22 or k141_132_15 or k141_132_16 or k141_33_236 or (k141_108_43 and k141_11_21) or (k141_108_43 and k141_132_15) or (k141_108_62 and k141_132_15) or (k141_11_20 and k141_132_15) or (k141_11_22 and k141_132_16) or (k141_132_15 and k141_132_16) or (k141_132_15 and k141_132_17) or (k141_132_16 and k141_33_236) or (k141_108_62 and k141_132_15 and k141_132_17). Rhea 11308, 11309; KEGG R00742; MetaNetX MNXR95219.
- Acyl carrier protein + Malonyl CoA <-> Coenzyme A + Malonyl-[acyl-carrier protein] in the cytosol. Malonyl-CoA-ACP transacylase (EC 2.3.1.-, 2.3.1.0, 2.3.1.39, 2.3.1.85, 2.3.1.86), encoded by k141_33_80 or (k141_105_48 and k141_33_80). KEGG R01626; MetaNetX MNXR101421.
- Acetyl-CoA + Propanoyl-CoA <-> 3-Ocopentanoyl-CoA + Coenzyme A in the cytosol. Acetyl-CoA C-acyltransferase (3-oxovaleryl-CoA), no gene assigned. MetaNetX MNXR105195.
- 3-Ocopentanoyl-CoA + H+ + Nicotinamide adenine dinucleotide - reduced <-> 3-Hydroxypentoyl-CoA + Nicotinamide adenine dinucleotide in the cytosol. 3-hydroxyacyl-CoA dehydrogenase (3-hydroxyacyl-CoA dehydrogenase (3-oxovaleryl-CoA)), no gene assigned. MetaNetX MNXR100745.
- 3-Hydroxypentoyl-CoA <-> H2O + Pent-2-enoyl-CoA in the cytosol. 3-hydroxyacyl-CoA dehydratase (3-hydroxypentanoyl-CoA), encoded by k141_53_24. MetaNetX MNXR105198.
- Flavin adenine dinucleotide oxidized + Palmitoyl-CoA (n-C16:0CoA) <-> Flavin adenine dinucleotide reduced + Trans-Hexadec-2-enoyl-CoA in the cytosol. Acyl-CoA dehydrogenase (hexadecanoyl-CoA) (EC 1.3.3.6, 1.3.8.7, 1.3.8.8, 1.3.8.9, 1.3.99.-, 1.3.99.3), encoded by k141_10_34. Rhea 30747, 30748; KEGG R01279; MetaNetX MNXR95301.
- Hexadecenoyl-CoA (n-C16:1CoA) <-> Trans-Hexadec-2-enoyl-CoA in the cytosol. 3-cis-2-trans-enoyl-CoA isomerase (EC 5.3.3.8), encoded by k141_53_24. MetaNetX MNXR96941.
- (S)-3-Hydroxyhexadecanoyl-CoA <-> H2O + Trans-Hexadec-2-enoyl-CoA in the cytosol. 3-hydroxyacyl-CoA dehydratase (3-hydroxyhexadecanoyl-CoA) (EC 4.2.1.17, 4.2.1.74), encoded by k141_53_24. Rhea 31163, 31164; KEGG R04738; MetaNetX MNXR97892.
- Butanoyl-CoA + Flavin adenine dinucleotide oxidized -> Crotonoyl-CoA + Flavin adenine dinucleotide reduced in the cytosol. Acyl-CoA dehydrogenase (butanoyl-CoA) (EC 1.3.3.6, 1.3.8.1, 1.3.8.7, 1.3.99.-, 1.3.99.3), encoded by k141_10_34. Rhea 24004, 24005; KEGG R01175; MetaNetX MNXR95302.
- Crotonoyl-CoA + Flavin adenine dinucleotide reduced -> Butanoyl-CoA + Flavin adenine dinucleotide oxidized in the cytosol. Acyl-CoA dehydrogenase (butanoyl-CoA), encoded by k141_10_32 or k141_10_33 or k141_10_34.
- (S)-3-Hydroxybutanoyl-CoA <-> Crotonoyl-CoA + H2O in the cytosol. 3-hydroxyacyl-CoA dehydratase (3-hydroxybutanoyl-CoA) (EC 4.2.1.150, 4.2.1.17, 4.2.1.55), encoded by k141_53_24. Rhea 26558, 26559; KEGG R03026; MetaNetX MNXR97883.
- Flavin adenine dinucleotide oxidized + Hexanoyl-CoA (n-C6:0CoA) <-> Flavin adenine dinucleotide reduced + Trans-Hex-2-enoyl-CoA in the cytosol. Acyl-CoA dehydrogenase (hexanoyl-CoA) (EC 1.3.99.3), encoded by k141_10_34. MetaNetX MNXR95303.
- (S)-3-Hydroxyhexanoyl-CoA <-> H2O + Trans-Hex-2-enoyl-CoA in the cytosol. 3-hydroxyacyl-CoA dehydratase (3-hydroxyhexanoyl-CoA) (EC 4.2.1.17, 4.2.1.74), encoded by k141_53_24. Rhea 30547, 30548; KEGG R04749; MetaNetX MNXR97886.
- Flavin adenine dinucleotide oxidized + Octanoyl-CoA (n-C8:0CoA) <-> Flavin adenine dinucleotide reduced + Trans-Oct-2-enoyl-CoA in the cytosol. Acyl-CoA dehydrogenase (octanoyl-CoA) (EC 1.3.3.6, 1.3.8.7, 1.3.8.8, 1.3.99.-, 1.3.99.3), encoded by k141_10_34. Rhea 30943, 30944; KEGG R03777; MetaNetX MNXR95304.
- (S)-3-Hydroxyoctanoyl-CoA <-> H2O + Trans-Oct-2-enoyl-CoA in the cytosol. 3-hydroxyacyl-CoA dehydratase (3-hydroxyoctanoyl-CoA) (EC 4.2.1.17, 4.2.1.74), encoded by k141_53_24. Rhea 31199, 31200; KEGG R04746; MetaNetX MNXR97888.
- Dodecanoyl-CoA (n-C12:0CoA) + Flavin adenine dinucleotide oxidized <-> Trans-Dodec-2-enoyl-CoA + Flavin adenine dinucleotide reduced in the cytosol. Acyl-CoA dehydrogenase (dodecanoyl-CoA) (EC 1.3.3.6, 1.3.8.7, 1.3.8.8, 1.3.99.-, 1.3.99.3), encoded by k141_10_34. Rhea 31039, 31040; KEGG R03857; MetaNetX MNXR95299.
- (S)-3-Hydroxydodecanoyl-CoA <-> Trans-Dodec-2-enoyl-CoA + H2O in the cytosol. 3-hydroxyacyl-CoA dehydratase (3-hydroxydodecanoyl-CoA) (EC 4.2.1.17, 4.2.1.74), encoded by k141_53_24. Rhea 31075, 31076; KEGG R04170; MetaNetX MNXR97890.
- Flavin adenine dinucleotide oxidized + Tetradecanoyl-CoA (n-C14:0CoA) <-> Flavin adenine dinucleotide reduced + Trans-Tetradec-2-enoyl-CoA in the cytosol. Acyl-CoA dehydrogenase (tetradecanoyl-CoA) (EC 1.3.3.6, 1.3.8.7, 1.3.8.8, 1.3.8.9, 1.3.99.-, 1.3.99.3), encoded by k141_10_34. Rhea 28358, 28359; KEGG R03990; MetaNetX MNXR95300.
- Tetradecenoyl-CoA (n-C14:1CoA) <-> Trans-Tetradec-2-enoyl-CoA in the cytosol. 3-cis-2-trans-enoyl-CoA isomerase (EC 5.3.3.8), encoded by k141_53_24. MetaNetX MNXR96940.
- (S)-3-Hydroxytetradecanoyl-CoA <-> H2O + Trans-Tetradec-2-enoyl-CoA in the cytosol. 3-hydroxyacyl-CoA dehydratase (3-hydroxytetradecanoyl-CoA) (EC 4.2.1.17, 4.2.1.74), encoded by k141_53_24. Rhea 31171, 31172; KEGG R04740; MetaNetX MNXR97891.
- Flavin adenine dinucleotide oxidized + Stearoyl-CoA (n-C18:0CoA) <-> Flavin adenine dinucleotide reduced + Trans-Octadec-2-enoyl-CoA in the cytosol. Acyl-CoA dehydrogenase (octadecanoyl-CoA), encoded by k141_10_34. Rhea 40843, 40844; MetaNetX MNXR95317.
- Octadecenoyl-CoA (n-C18:1CoA) <-> Trans-Octadec-2-enoyl-CoA in the cytosol. 3-cis-2-trans-enoyl-CoA isomerase (EC 5.3.3.8), encoded by k141_53_24. MetaNetX MNXR96942.
- (S)-3-Hydroxyoctadecanoyl-CoA <-> H2O + Trans-Octadec-2-enoyl-CoA in the cytosol. 3-hydroxyacyl-CoA dehydratase (3-hydroxyoctadecanoyl-CoA) (EC 4.2.1.134, 4.2.1.17), encoded by k141_53_24. MetaNetX MNXR97893.
- (S)-3-Hydroxytetradecanoyl-CoA + Nicotinamide adenine dinucleotide -> 3-Oxotetradecanoyl-CoA + H+ + Nicotinamide adenine dinucleotide - reduced in the cytosol. 3-hydroxyacyl-CoA dehydrogenase (3-oxotetradecanoyl-CoA) (EC 1.1.1.211, 1.1.1.35), no gene assigned. Rhea 31167, 31168; KEGG R04739; MetaNetX MNXR100547.
- (S)-3-Hydroxyoctadecanoyl-CoA + Nicotinamide adenine dinucleotide -> 3-Oxooctadecanoyl-CoA + H+ + Nicotinamide adenine dinucleotide - reduced in the cytosol. 3-hydroxyacyl-CoA dehydrogenase (3-oxooctadecanoyl-CoA) (EC 1.1.1.35), encoded by k141_53_24. MetaNetX MNXR100549.
- Acetoacetyl-CoA + Coenzyme A -> 2 Acetyl-CoA in the cytosol. 3-ketoacyl-CoA thiolase (EC 2.3.1.9), no gene assigned. Rhea 21036, 21037; KEGG R00238; MetaNetX MNXR95194.

Genes: k141_11_21, k141_11_22, k141_132_15, k141_132_16, k141_33_236, k141_108_43, k141_108_62, k141_11_20, k141_132_17, k141_10_34, k141_10_32, k141_10_33, k141_53_24, k141_33_80, k141_105_48